A KEGG organism pathway
Organism: Amycolatopsis sp. BJA-103 (Prokaryotes > Bacteria > Actinomycetota > Amycolatopsis)
Genes are placed on KEGG's reference pathway by orthology. The organism may not use every step.

## Genes
- BKN51_26285: undecaprenyl-phosphate alpha-N-acetylglucosaminyl 1-phosphate transferase [K02851; EC 2.7.8.33, 2.7.8.35]

This pathway is O-Antigen repeat unit biosynthesis - Amycolatopsis sp. BJA-103.
KEGG pathway amyb00542
Class: Metabolism > Glycan biosynthesis and metabolism

O-antigen is a repetitive glycan polymer synthesized as the most variable part in the lipopolysaccharide (LPS) biosynthesis (map00541). Structural diversity of O-antigen repeat units results from genetic diversity as summarized here for completely sequenced Escherichia coli genomes, many of which are for pathogenic strains.
